Glucosinolate biosynthesis in an organism or community that the file does not name
Subsystem of 1496.3075.PATRIC.KEGGprot.bhi (csbl/cdifficile_diet_interactions), a genome-scale metabolic model of an organism or community that the file does not name. It holds 6 reactions and 1 gene.
The model file names no subsystems; reactions are grouped by the subsystem or pathway that their identifiers have in BiGG, VMH, KEGG or MetaCyc, so a group may be only a fragment of its pathway.
Gene identifiers with a prefix, such as cdf:CD630_09900, appear to be sequence matches in KEGG and can belong to other species.

- 2-(2'-Methylthio)ethylmalate <=> 3-(2'-Methylthio)ethylmalate in the cytosol. 2-(2'-methylthio)ethylmalate hydroxymutase (EC 5.4.4.-), encoded by cdf:CD630_09900.
- 2-(7'-Methylthio)heptylmalate <=> 3-(7'-Methylthio)heptylmalate in the cytosol. 2-(3'-methylthio)heptylmalate hydroxymutase (EC 5.4.4.-), encoded by cdf:CD630_09900.
- 2-(4'-Methylthio)butylmalate <=> 3-(4'-Methylthio)butylmalate in the cytosol. 2-(3'-methylthio)butylmalate hydroxymutase (EC 5.4.4.-), encoded by cdf:CD630_09900.
- 2-(5'-Methylthio)pentylmalate <=> 3-(5'-Methylthio)pentylmalate in the cytosol. 2-(3'-methylthio)pentylmalate hydroxymutase (EC 5.4.4.-), encoded by cdf:CD630_09900.
- 2-(6'-Methylthio)hexylmalate <=> 3-(6'-Methylthio)hexylmalate in the cytosol. 2-(3'-methylthio)hexylmalate hydroxymutase (EC 5.4.4.-), encoded by cdf:CD630_09900.
- 2-(3'-Methylthio)propylmalate <=> 3-(3'-Methylthio)propylmalate in the cytosol. 2-(3'-methylthio)propylmalate hydroxymutase (EC 5.4.4.-), encoded by cdf:CD630_09900.